Pathway: One carbon pool by folate - Bacillus thuringiensis MC28
KEGG pathway btm00670
Organism: Bacillus thuringiensis MC28 (Prokaryotes > Bacteria > Bacilli > Bacillus)
Genes are placed on KEGG's reference pathway by orthology. The organism may not use every step.
Class: Metabolism > Metabolism of cofactors and vitamins

C1-unit interconversion, prokaryotes (module M00140, complete in this genome):
(1) Tetrahydrofolate <=> 5,10-Methylenetetrahydrofolate. 5,10-Methylenetetrahydrofolate + Glycine + H2O <=> Tetrahydrofolate + L-Serine (R00945, EC 2.1.2.1). Catalysed by glycine hydroxymethyltransferase: glyA (MC28_4553).
(2) 5,10-Methylenetetrahydrofolate <=> 5,10-Methenyltetrahydrofolate. 5,10-Methylenetetrahydrofolate + NADP+ <=> 5,10-Methenyltetrahydrofolate + NADPH (R01220, EC 1.5.1.5). Catalysed by methylenetetrahydrofolate dehydrogenase (NADP+) / methenyltetrahydrofolate cyclohydrolase: folD (MC28_3473).
(3) 5,10-Methenyltetrahydrofolate <=> 10-Formyltetrahydrofolate. 5,10-Methenyltetrahydrofolate + H2O <=> 10-Formyltetrahydrofolate + H+ (R01655, EC 3.5.4.9). Catalysed by methylenetetrahydrofolate dehydrogenase (NADP+) / methenyltetrahydrofolate cyclohydrolase: folD.
(4) 10-Formyltetrahydrofolate <=> Tetrahydrofolate. Tetrahydrofolate + Formate + ATP <=> ADP + Orthophosphate + 10-Formyltetrahydrofolate (R00943, EC 6.3.4.3). Catalysed by formate--tetrahydrofolate ligase: fhs (MC28_1323).

Further reactions:
5-Methyltetrahydrofolate <=> Tetrahydrofolate. 5-Methyltetrahydrofolate + L-Homocysteine <=> Tetrahydrofolate + L-Methionine (R00946, EC 2.1.1.13). Catalysed by 5-methyltetrahydrofolate--homocysteine methyltransferase: MC28_3546; methionine synthase / methylenetetrahydrofolate reductase (NADH): MC28_3547.
Tetrahydrofolate <=> 5,10-Methylenetetrahydrofolate. [Protein]-S8-aminomethyldihydrolipoyllysine + Tetrahydrofolate <=> Dihydrolipoylprotein + 5,10-Methylenetetrahydrofolate + Ammonia (R04125, EC 2.1.2.10). Catalysed by glycine cleavage system T protein (aminomethyltransferase): gcvT (MC28_3519).
5,10-Methylenetetrahydrofolate <=> Dihydrofolate. dUMP + 5,10-Methylenetetrahydrofolate <=> Dihydrofolate + dTMP (R02101, EC 2.1.1.45). Catalysed by thymidylate synthase: thyA (MC28_1411).
Dihydrofolate <=> Tetrahydrofolate. Tetrahydrofolate + NAD+ <=> Dihydrofolate + NADH + H+ (R00936, EC 1.5.1.3). Catalysed by dihydrofolate reductase: MC28_1412.
Dihydrofolate <=> Tetrahydrofolate. Tetrahydrofolate + NADP+ <=> Dihydrofolate + NADPH + H+ (R00939, EC 1.5.1.3). Catalysed by dihydrofolate reductase: MC28_1412.
5,10-Methylenetetrahydrofolate => 5-Methyltetrahydrofolate. 5-Methyltetrahydrofolate + NAD+ <=> 5,10-Methylenetetrahydrofolate + NADH + H+ (R07168, EC 1.5.1.54). Catalysed by methionine synthase / methylenetetrahydrofolate reductase (NADH): MC28_3547.
5,10-Methenyltetrahydrofolate => Folinic acid. Folinic acid <=> 5,10-Methenyltetrahydrofolate + H2O (R02300, EC 2.1.2.10). Catalysed by glycine cleavage system T protein (aminomethyltransferase): gcvT.
Folinic acid => 5,10-Methenyltetrahydrofolate. ATP + Folinic acid + H+ <=> ADP + Orthophosphate + 5,10-Methenyltetrahydrofolate (R02301, EC 6.3.3.2). Catalysed by 5-formyltetrahydrofolate cyclo-ligase: MC28_3558.
5,10-Methenyltetrahydrofolate => Tetrahydrofolate. 5'-Phosphoribosylglycinamide + 5,10-Methenyltetrahydrofolate + H2O <=> 5'-Phosphoribosyl-N-formylglycinamide + Tetrahydrofolate (R04326, EC 2.1.2.2). Catalysed by phosphoribosylglycinamide formyltransferase 1: MC28_5012.
10-Formyltetrahydrofolate => Tetrahydrofolate. L-Methionyl-tRNA + 10-Formyltetrahydrofolate <=> Tetrahydrofolate + N-Formylmethionyl-tRNA (R03940, EC 2.1.2.9). Catalysed by methionyl-tRNA formyltransferase: fmt (MC28_3089).
10-Formyltetrahydrofolate <=> Tetrahydrofolate. 10-Formyltetrahydrofolate + 5'-Phosphoribosylglycinamide <=> Tetrahydrofolate + 5'-Phosphoribosyl-N-formylglycinamide (R04325, EC 2.1.2.2). Catalysed by phosphoribosylglycinamide formyltransferase 1: MC28_5012.
10-Formyltetrahydrofolate <=> Tetrahydrofolate. 10-Formyltetrahydrofolate + 1-(5'-Phosphoribosyl)-5-amino-4-imidazolecarboxamide <=> Tetrahydrofolate + 1-(5'-Phosphoribosyl)-5-formamido-4-imidazolecarboxamide (R04560, EC 2.1.2.3). Catalysed by phosphoribosylaminoimidazolecarboxamide formyltransferase / IMP cyclohydrolase: purH (MC28_5013).
Folate => Tetrahydrofolate. Tetrahydrofolate + 2 NAD+ <=> Folate + 2 NADH + 2 H+ (R00937, EC 1.5.1.3). Catalysed by dihydrofolate reductase: MC28_1412.
Folate => Tetrahydrofolate. Tetrahydrofolate + 2 NADP+ <=> Folate + 2 NADPH + 2 H+ (R00940, EC 1.5.1.3). Catalysed by dihydrofolate reductase: MC28_1412.
Folate <=> Dihydrofolate. Dihydrofolate + NAD+ <=> Folate + NADH + H+ (R02235, EC 1.5.1.3). Catalysed by dihydrofolate reductase: MC28_1412.
Folate <=> Dihydrofolate. Dihydrofolate + NADP+ <=> Folate + NADPH + H+ (R02236, EC 1.5.1.3). Catalysed by dihydrofolate reductase: MC28_1412.

Modules complete in this genome:
Tetrahydrofolate biosynthesis, GTP => THF (M00126)
C1-unit interconversion, prokaryotes (M00140)
Glycine cleavage system (M00621)
